1249652.3 (emmamglass/PATHGENN): Nitrogen metabolism
Organism: Ehrlichia chaffeensis str. Jax
7 reactions and 7 genes.
The model file names no subsystems; reactions are grouped by the subsystem or pathway that their identifiers have in BiGG, VMH, KEGG or MetaCyc, so a group may be only a fragment of its pathway.
Identifiers like ech:ECH_0378 are KEGG genes, often of other species, which seem to stand in for this genome's matching genes.

1. ATP:carbamate phosphotransferase, EC 2.7.2.2
   Carbamate + ATP <-> ADP + Carbamoylphosphate  (cytosol)
   Genes: haxi:HAALTHF_04080n or ech:ECH_0378 or echa:ECHHL_0438

2. ethylnitronate:oxygen 2-oxidoreductase (nitrite-forming), EC 1.13.12.16
   Ethylnitronate + FMNH2 + O2 + H+ <-> FMN + H2O + Acetaldehyde + Nitrite  (cytosol)
   Genes: ech:ECH_0237

3. Nitrite Reductase (No-Forming), EC 1.7.2.1
   Nitrite + H+ + Cytochrome c2+ <-> NO + H2O + Cytochrome c3+  (cytosol)
   Genes: oca:OCAR_7249

4. ammonia:ferricytochrome-c oxidoreductase, EC 1.7.2.2
   2 H2O + NH3 + 6 Cytochrome c3+ <-> 7 H+ + Nitrite + 6 Cytochrome c2+  (cytosol)
   Genes: pdag:4362423_01339

5. Nitric-Oxide:Oxidized Azurin Oxidoreductase, EC 1.7.2.1
   Oxidized azurin + H2O + NO <-> Reduced azurin + H+ + Nitrite  (cytosol)
   Genes: oca:OCAR_7249

6. ammonium-hydroxide:NADP+ oxidoreductase, EC 1.7.1.4
   3 NADH + 4 H+ + Nitrite -> NH4OH + H2O + 3 NAD  (cytosol)
   Genes: aprs:BI364_15200

7. Nitrite Reductase (Nad(P)H), EC 1.7.1.4
   2 H2O + 3 NADP + NH3 -> 3 NADPH + 4 H+ + Nitrite  (cytosol)